CP000712 (sDiegoMart/coralme): Exchange and demand reactions
Organism: an organism or community that the file does not name
243 reactions.

Boundary reactions, extracellular space, both ways: D-Glucose; H2O; H+; Phosphate; Ammonium; Fe3+; Potassium; Magnesium; Mn2+; Co2+; Zinc; CO2; Cu2+; O2; Fe2+; Sulfate; Sodium; Cadmium; Nickel; Nitrogen.
Boundary reactions, extracellular space, closed by default: 2-Phosphoglycolate; 3,4-Dihydroxybenzoate; 3 Hydroxyphenylacetic acid; 3-Methylbutanoic acid; 3-Oxoadipate; 4-Hydroxy-benzyl alcohol; 4-Hydroxybenzoate; Chloride; L-Arabinose; 4-Aminobutanoate; Acetoacetate; Acetaldehyde; N-Acetyl-D-glucosamine; Acetate; Choline; Cis-Aconitate; R Acetoin; Adenosine; Inosine; Adenine; Acetamide; 2-Oxoglutarate; L-Malate; D-Alanine; L-Glutamine; Allantoin; Cys-Gly; Maltose; Maltotriose; Ornithine; Beta-Alanine; Cellobiose; Methanol; Butanesulfonate; Butanesulfonate; Butyrate (n-C4:0); Benzoate; Calcium; 1,5-Diaminopentane; Choline sulfate; Citrate; Succinate; Formate; P-Cresol; L-Carnitine; Cu+; Cyanate; Deoxyadenosine; Decanoate (n-C10:0); Dodecanoate (n-C12:0); 2-Dehydro-3-deoxy-D-gluconate; D-Lactate; Dimethyl sulfide; Dimethyl sulfoxide; Deoxyribose; D-Serine; D-Galacturonate; Hexadecanoate (n-C16:0); Hexadecenoate (n-C16:1); Octadecanoate (n-C18:0); Octadecenoate (n-C18:1); Tetradecanoate (n-C14:0); Ethanolamine; Ethanesulfonate; Ethanol; H2; Fe(III)dicitrate; Ferric 2,3-dihydroxybenzoylserine; Enterochelin; Fe-enterobactin; D-Fructose; Fumarate; Sn-Glycero-3-phosphocholine; Sn-Glycero-3-phospho-1-inositol; Glycerophosphoserine; D-Galactose; D-Galactonate; D-Galactarate; D-Glucosamine; D-Glucarate; D-Glucuronate; Glycerol 3-phosphate; D-Glyceraldehyde; Glycine betaine; Glycerol 2-phosphate; Glycerol; Guanosine; Guanine; Hydrogen sulfide; Protoheme; Hexanesulfonate; L-Homoserine; Hypoxanthine; Hexanoate (n-C6:0); Taurine; Isocitrate; Indole; Myo-Inositol; Isethionic acid; Lactose; L-Cysteate; L-Lactate; Maltoheptaose; Maltohexaose; Maltopentaose; Maltotetraose; D-Mannose 1-phosphate; D-Mannose; Molybdate; Methanesulfonate; NMN; Nitrite; N Ribosylnicotinamide; Nitrate; Nitric oxide; Uridine; Oxaloacetate; Octanoate (n-C8:0); Orotate; Phenylacetic acid; Phthiocerol dimycocerosate A (Mtb); Propionate (n-C3:0); 1-Propanol; Phenylpropanoate; Phosphonate; L-Prolinylglycine; Putrescine; Pyruvate; Urate; Spermidine; Urea; D-Ribose; Salmochelin-S4-Fe-III; Salmochelin-S4; D-Sorbitol; Shikimate; Sulfite; Sulfoacetate; D-tartrate; Toluene; Trehalose; Thiosulfate; Tetradecenoate (n-C14:1); Vanillin; Vanillate; Xanthine; Xanthosine; D-Xylose; Deoxycytidine; Hg2+.
Boundary reactions, extracellular space, closed by default: Tungstate; Selenite; Selenate; (R)-Pantothenate; Cob(I)alamin; Thymidine; Nicotinate; 4-aminobenzoyl-glutamate.
Boundary reactions, extracellular space, leaves the system: L-Leucine; L-Alanine; Glycine; L-Serine; L-Threonine; L-Arginine; L-Lysine; L-Aspartate; L-Phenylalanine; L-Proline; Cytosine; L-Glutamate; Glycolate; L-Histidine; 4-Hydroxyphenylacetate; L-Isoleucine; L-Methionine; L-Tryptophan; L-Tyrosine; L-Valine; Uracil; L-Cysteine; Thiamin; 5'-Deoxyadenosine; 2-heptyl-3-hydroxy-4-quinolone; 4-Amino-4-deoxy-L-arabinose modified core oligosaccharide lipid A; Core oligosaccharide lipid A; 4-Amino-4-deoxy-L-arabinose modified core oligosaccharide lipid A (G. metallireducens, variant 1); Pseudomonas aeruginosa KDO2-lipidA; Phosphoethanolamine KDO(2)-lipid (A); Cold adapted KDO(2)-lipid (A); KDO(2)-lipid (A); Arsenate; Arsenite; Diphosphate; D-Malate; Deoxyinosine; Deoxyuridine; Cytidine; Deoxyguanosine; Oxalate; reduced pyocyanin; 5-methylphenazine-1-carboxylic acid betaine; reduced phenazine-1-carboxylic acid; Glyoxylate; D-Fructose 6-phosphate; D-Glucose 6-phosphate; D-Glucose 1-phosphate; 2-Oxobutanoate; L-Asparagine; Glycogen; D-Gluconate; DAMP; Malonate; D-Mannitol; Itaconate; N-Acetyl-L-glutamate; Salicylate; (R)-3-Hydroxybutanoate; trans-4-Hydroxy-L-proline; Citraconate; L-alanylglycine; gly-pro-L; gly-glu-L; Sucrose.